Histidine metabolism in Homo sapiens
Subsystem of blankName (saracardoso/Metabolic_Models), a genome-scale metabolic model of Homo sapiens. It holds 15 reactions and 45 genes.

reaction | equation | compartment | EC | gene rule | PMID
MAR04658 | 5-formiminotetrahydrofolate + glutamate -> H+ + N-formimino-L-glutamate + THF | cytosol | 2.1.2.5 | FTCD | 10773664, 13672973, 14697341, 15272307, 7050870, 9677387 Closed in the default model.
Formation of homocarnosine | 4-aminobutyrate + ATP + histidine -> AMP + H+ + homocarnosine + PPi | cytosol | 6.3.2.11 | CARNS1 | 448355, 487087 Closed in the default model.
Hydrolysis of homocarnosine | H2O + homocarnosine -> 4-aminobutyrate + histidine | cytosol | 3.4.13.18, 3.4.13.20 | CNDP2 or CNDP1 | 2334521, 4026801 Closed in the default model.
MAR04428 | H+ + histidine -> CO2 + histamine | cytosol | 4.1.1.22, 4.1.1.28 | DDC or HDC | 11513473, 6778871
MAR04429 | histamine + SAM -> H+ + N-methylhistamine + SAH | cytosol | 2.1.1.8 | HNMT | -
MAR04430 | H2O + N-methylhistamine + O2 -> H+ + H2O2 + methylimidazole-acetaldehyde + NH3 | cytosol | 1.4.3.4 | AOC1 or MAOB or AOC3 or AOC2 or MAOA | -
MAR04431 | H2O + methylimidazole-acetaldehyde + NAD+ -> 2 H+ + methylimidazoleacetic acid + NADH | cytosol | 1.2.1.5 | ALDH3B1 or ALDH3A1 or ALDH3B2 or ALDH1A3 | -
MAR08783 | H2O + histamine + O2 -> H+ + H2O2 + imidazole-4-acetaldehyde + NH3 | cytosol | 1.4.3.6, 1.4.3.21, 1.4.3.22 | AOC1 or AOC3 or AOC2 | -
MAR08784 | H2O + imidazole-4-acetaldehyde + NAD+ -> 2 H+ + imidazole-4-acetate + NADH | cytosol | 1.2.1.3 | ALDH3A2 or ALDH2 or ALDH1B1 or ALDH9A1 or ALDH7A1 | -
MAR04437 | histidine -> H+ + NH3 + urocanate | cytosol | 4.3.1.3 | HAL | 9432011
MAR04712 | H2O + urocanate -> 4-imidazolone-5-propanoate | cytosol | 4.2.1.49 | UROC1 | 14702039 Closed in the default model.
MAR04660 | 4-imidazolone-5-propanoate + H2O -> H+ + N-formimino-L-glutamate | cytosol | 3.5.2.7 | AMDHD1 | 13739526, 13914653 Closed in the default model.
Formation of Methyl-Histidine | histidine + SAM <-> H+ + SAH + 3-Methylhistidine | cytosol | 2.1.1.- | - | 21962087
MAR05338 | acetyl-CoA + S-[2-carboxy-1-(1H-imidazol-4-yl)ethyl]-L-cysteine -> CoA + H+ + N-acetyl-S-[2-carboxy-1-(1H-imidazol-4-yl)ethyl]-L-cysteine | cytosol | 2.3.1.199 | ELOVL5 or ELOVL1 or ELOVL4 or ELOVL3 or ELOVL7 or ELOVL6 or ELOVL2 | 8898873, 11669511 Closed in the default model.
MAR05339 | H2O + N-acetyl-S-[2-carboxy-1-(1H-imidazol-4-yl)ethyl]-L-cysteine -> acetate + S-[2-carboxy-1-(1H-imidazol-4-yl)ethyl]-L-cysteine | cytosol | 3.5.1.- | SIRT2 or SIRT6 or ACER3 or SIRT1 or SIRT5 or OARD1 or ACY3 or MACROD1 or NAAA or SIRT3 or NTAQ1 or NTAN1 or MACROD2 or SIRT7 | 11669511, 8898873 Closed in the default model.

Genes: CARNS1, CNDP2, CNDP1, DDC, HDC, HNMT, AOC1, MAOB, AOC3, AOC2, MAOA, ALDH3B1, ALDH3A1, ALDH3B2, ALDH1A3, HAL, FTCD, AMDHD1, UROC1, ELOVL5, ELOVL1, ELOVL4, ELOVL3, ELOVL7, ELOVL6, ELOVL2, SIRT2, SIRT6, ACER3, SIRT1, SIRT5, OARD1, ACY3, MACROD1, NAAA, SIRT3, NTAQ1, NTAN1, MACROD2, SIRT7, ALDH3A2, ALDH2, ALDH1B1, ALDH9A1, ALDH7A1